Mitochondrial transporters - uncharacterised in Homo sapiens
Subsystem of S1SBMLmodel (Benjamin-Reyes-S/Constraint_Based_Models_statistics-comparison), a genome-scale metabolic model of Homo sapiens. It holds 24 reactions and 31 genes.

1. ASNtm Unknown amino acid carrier - L-Asparagine
   L-Asparagine [cytosol] <-> L-Asparagine [mitochondrion]
   Genes: (SLC7A8 and SLC3A2) or SLC7A2 or SLC7A5 or SLC36A1 or SLC7A1 or SLC43A1 or SLC7A7 or SLC7A3 or SLC43A2
   MetaNetX MNXR96069

2. r1437 Unknown amino acid carrier - L-Cysteine, EC 2.6.1.1
   L-Cysteine [cytosol] <-> L-Cysteine [mitochondrion]
   Genes: GOT2
   Rhea 17441; KEGG R00895; MetaNetX MNXR97029

3. GLNtm Unknown amino acid carrier - L-Glutamine
   L-Glutamine [cytosol] <-> L-Glutamine [mitochondrion]
   Genes: (SLC7A8 and SLC3A2) or SLC7A2 or SLC7A5 or SLC36A1 or SLC7A1 or SLC43A1 or SLC7A7 or SLC7A3 or SLC43A2
   MetaNetX MNXR100259

4. PROtm Unknown amino acid carrier - L-Proline
   L-Proline [cytosol] <-> L-Proline [mitochondrion]
   Genes: unknown gene
   MetaNetX MNXR146139

5. r1078 Unknown amino acid carrier - L-Tyrosine
   L-Tyrosine [cytosol] <-> L-Tyrosine [mitochondrion]
   Genes: (SLC7A8 and SLC3A2) or SLC7A2 or SLC7A5 or SLC16A10 or SLC36A1 or SLC7A1 or SLC43A1 or SLC7A7 or SLC7A3 or SLC43A2
   MetaNetX MNXR105002

6. r1436 Unknown amino acid carrier - L-Methionine
   L-Methionine [cytosol] <-> L-Methionine [mitochondrion]
   Genes: unknown gene

7. r1455 Unknown amino acid carrier - L-Phenylalanine
   L-Phenylalanine [cytosol] <-> L-Phenylalanine [mitochondrion]
   Genes: unknown gene

8. TRPtm MitoCore Unknown amino acid carrier - L-Tryptophan
   L-Tryptophan [cytosol] <-> L-Tryptophan [mitochondrion]
   Genes: unknown gene

9. GLYtm Unknown amino acid carrier - Glycine
   Glycine [cytosol] <-> Glycine [mitochondrion]
   Genes: SLC25A38
   MetaNetX MNXR100371

10. ILEt5m Unknown amino acid carrier - L-Isoleucine
   L-Isoleucine [cytosol] <-> L-Isoleucine [mitochondrion]
   Genes: unknown gene

11. LEUt5m Unknown amino acid carrier - L-Leucine
   L-Leucine [cytosol] <-> L-Leucine [mitochondrion]
   Genes: unknown gene
   MetaNetX MNXR191139

12. VALt5m Unknown amino acid carrier - L-Valine
   L-Valine [cytosol] <-> L-Valine [mitochondrion]
   Genes: (SLC7A8 and SLC3A2) or SLC7A2 or SLC7A5 or SLC36A1 or SLC7A1 or SLC43A1 or SLC7A7 or SLC7A3 or SLC43A2
   MetaNetX MNXR105190

13. r1434 Unknown amino acid carrier - L-Alanine
   L-Alanine [cytosol] <-> L-Alanine [mitochondrion]
   Genes: unknown gene

14. r1435 Unknown amino acid carrier - L-Serine
   L-Serine [cytosol] <-> L-Serine [mitochondrion]
   Genes: (SLC7A8 and SLC3A2) or SLC7A2 or SLC7A5 or SLC36A1 or SLC7A10 or SLC7A1 or SLC43A1 or SLC7A7 or SLC7A3 or SLC43A2
   MetaNetX MNXR104354

15. r1440 Unknown amino acid carrier - L-Threonine
   L-Threonine [cytosol] <-> L-Threonine [mitochondrion]
   Genes: unknown gene

16. BALAtmr Beta-alanine reversible mitochondrial transport (diffusion)
   beta-Alanine [cytosol] <-> beta-Alanine [mitochondrion]
   Genes: unknown gene
   MetaNetX MNXR95682

17. UREAtm Urea transport
   Urea [cytosol] <-> Urea [mitochondrion]
   Genes: AQP9
   Rhea 32802, 32799; MetaNetX MNXR146728

18. FUMtmB MitoCore Fumarate transport
   Fumarate [mitochondrion] + 1.64 Proton Motive Force [cytosol] -> Fumarate [cytosol] + 1.64 Proton Motive Force [mitochondrion]
   Genes: SLC25A10
   MetaNetX MNXR99716

19. BHBtmB MitoCore (R)-3-Hydroxybutanoate mitochondrial transport
   (R)-3-Hydroxybutanoate [cytosol] + 0.82 Proton Motive Force [mitochondrion] <-> (R)-3-Hydroxybutanoate [mitochondrion] + 0.82 Proton Motive Force [cytosol]
   Genes: SLC16A8 or SLC16A6 or SLC16A7 or SLC16A3 or SLC16A1 or SLC16A4 or SLC16A5
   MetaNetX MNXR96249

20. PPAtmB MitoCore Propanoate mitochondrial transport
   Propanoate [cytosol] + 0.82 Proton Motive Force [mitochondrion] <-> Propanoate [mitochondrion] + 0.82 Proton Motive Force [cytosol]
   Genes: unknown gene
   MetaNetX MNXR103094

21. BUTt2mB MitoCore Butyrate mitochondrial transport
   Butanoic acid [cytosol] + 0.82 Proton Motive Force [mitochondrion] <-> Butanoic acid [mitochondrion] + 0.82 Proton Motive Force [cytosol]
   Genes: SLC16A1
   MetaNetX MNXR96353

22. FORt2mB MitoCore Formate mitochondrial transport
   Formate [mitochondrion] + 0.82 Proton Motive Force [cytosol] <-> Formate [cytosol] + 0.82 Proton Motive Force [mitochondrion]
   Genes: unknown gene

23. r0962B MitoCore Folate mitochondrial transport
   Folate [cytosol] + 0.82 Proton Motive Force [mitochondrion] <-> Folate [mitochondrion] + 0.82 Proton Motive Force [cytosol]
   Genes: unknown gene
   MetaNetX MNXR146809

24. CHLtmB MitoCore Choline mitochondrial transport
   Choline [cytosol] + 0.82 Proton Motive Force [cytosol] <-> Choline [mitochondrion] + 0.82 Proton Motive Force [mitochondrion]
   Genes: SLC44A1 or SLC22A2 or SLC44A2 or SLC44A5 or SLC44A3 or SLC22A1 or SLC22A5 or SLC44A4
   Rhea 32754, 32751; MetaNetX MNXR96693

Genes: SLC7A8, SLC3A2, SLC7A2, SLC7A5, SLC36A1, SLC7A1, SLC43A1, SLC7A7, SLC7A3, SLC43A2, GOT2, SLC16A10, SLC25A38, SLC7A10, AQP9, SLC25A10, SLC16A8, SLC16A6, SLC16A7, SLC16A3, SLC16A1, SLC16A4, SLC16A5, SLC44A1, SLC22A2, SLC44A2, SLC44A5, SLC44A3, SLC22A1, SLC22A5, SLC44A4